One subsystem of filtered-Reactions.tbl (DriesClose/Validation-PaRMMoSaHN), a genome-scale metabolic model of an organism or community that the file does not name: 5 reactions and 17 genes.

1. ATP phosphohydrolase (protein-secreting), EC 7.1.2.2, 3.6.3.14
   H2O + ATP -> Phosphate + H+ + ADP  (cytosol)
   Genes: (BCPNCO_14665 and BCPNCO_14675) or BCPNCO_03545 or BCPNCO_08085 or BCPNCO_08355 or BCPNCO_08820 or BCPNCO_11130 or BCPNCO_11895 or BCPNCO_12245 or BCPNCO_14115 or BCPNCO_14120 or BCPNCO_16770 or BCPNCO_17450 or BCPNCO_19485
   KEGG R00086; MetaNetX MNXR96131

2. UDP-N-acetyl-D-glucosamine 2-epimerase, EC 5.1.3.14
   H2O + UDP-N-acetylglucosamine -> UDP + N-Acetyl-D-mannosamine  (cytosol)
   Genes: BCPNCO_14710 or BCPNCO_15645
   KEGG R00414; MetaNetX MNXR105025

3. UDP-N-acetyl-D-glucosamine 2-epimerase, EC 5.1.3.14
   UDP-N-acetylglucosamine <-> UDP-N-acetyl-D-mannosamine  (cytosol)
   Genes: BCPNCO_14710 or BCPNCO_15645
   MetaNetX MNXR105024

4. N-acetyl-D-mannosamine N-acetylmannosaminohydrolase, EC 5.1.3.14
   H2O + UDP-N-acetyl-D-mannosamine -> UDP + N-Acetyl-D-mannosamine  (cytosol)
   Genes: BCPNCO_14710 or BCPNCO_15645
   MetaNetX MNXR107680

5. UDP-N-acetyl-D-glucosamine:undecaprenyl-phosphate N-acetyl-D-glucosamine phosphotransferase, EC 2.7.8.33
   UDP-N-acetylglucosamine + Undecaprenylphosphate <-> UMP + Undecaprenyl diphospho N-acetyl-glucosamine  (cytosol)
   Genes: BCPNCO_14715

Subsystem: poly(ribitol phosphate) wall teichoic acid biosynthesis II (S. aureus)